A KEGG organism pathway
Organism: Leptolyngbya sp. PCC 7376 (Prokaryotes > Bacteria > Cyanobacteriota > Picosynechococcus)
Projected from a reference pathway through KEGG orthologs, so not all of it need apply to this organism.

## Genes
* Lepto7376_1507: ribonuclease, Rne/Rng family [K08300; EC 3.1.26.12]
* Lepto7376_1103: enolase [K01689; EC 4.2.1.11]
* Lepto7376_4484: Polyribonucleotide nucleotidyltransferase [K00962; EC 2.7.7.8]
* Lepto7376_0228: DEAD/DEAH box helicase domain protein [K11927; EC 5.6.2.7]
* Lepto7376_3744: Exoribonuclease II [K12573; EC 3.1.13.1]
* Lepto7376_0859: RNAse R [K12573; EC 3.1.13.1]
* Lepto7376_3380: DEAD/DEAH box helicase domain protein [K05592; EC 5.6.2.7]
* Lepto7376_0200: ATP-dependent DNA helicase RecQ [K03654; EC 5.6.2.4]
* Lepto7376_2990: ATP-dependent DNA helicase RecQ [K03654; EC 5.6.2.4]
* Lepto7376_4412: Ribocuclease J [K12574; EC 3.1.-.-]
* Lepto7376_0868: Chaperone protein dnaK [K04043]
* Lepto7376_1596: Chaperone protein dnaK [K04043]
* Lepto7376_3007: Chaperone protein dnaK [K04043]
* Lepto7376_2341: 60 kDa chaperonin [K04077; EC 5.6.1.7]
* Lepto7376_3257: 60 kDa chaperonin [K04077; EC 5.6.1.7]
* Lepto7376_1110: hypothetical protein [K03666]
* Lepto7376_3029: Polyphosphate kinase [K00937; EC 2.7.4.1]

The pathway described above: RNA degradation - Leptolyngbya sp. PCC 7376
KEGG pathway lep03018
Class: Genetic Information Processing > Folding, sorting and degradation
